SRR9219862.asm1 (Gibbons-Lab/2021_microbiome_course_data): ATP-driven transport
Organism: an organism or community that the file does not name
13 reactions and 18 genes.
The model file names no subsystems; reactions are grouped by the subsystem or pathway that their identifiers have in BiGG, VMH, KEGG or MetaCyc, so a group may be only a fragment of its pathway.

reaction | equation | compartment | EC | gene rule | PMID
L-arginine transport via ABC system | L-Arginine [extracellular space] + ATP [cytosol] + H2O [cytosol] => ADP [cytosol] + L-Arginine [cytosol] + H+ [cytosol] + Phosphate [cytosol] | several | 3.6.3.21 | k141_1064_1 or k141_298_4 or k141_298_5 or k141_903_111 or (k141_903_110 and k141_903_111) or (k141_298_5 and k141_903_109 and k141_903_111) | -
L-asparagine transport via ABC system | L-Asparagine [extracellular space] + ATP [cytosol] + H2O [cytosol] => ADP [cytosol] + L-Asparagine [cytosol] + H+ [cytosol] + Phosphate [cytosol] | several | - | k141_1064_1 or k141_298_4 or k141_298_5 or k141_903_111 | -
Glycine transport via ABC system | ATP [cytosol] + Glycine [extracellular space] + H2O [cytosol] => ADP [cytosol] + Glycine [cytosol] + H+ [cytosol] + Phosphate [cytosol] | several | - | k141_1064_1 or k141_298_4 or k141_298_5 or k141_903_111 | -
L-lysine transport via ABC system | ATP [cytosol] + H2O [cytosol] + L-Lysine [extracellular space] => ADP [cytosol] + H+ [cytosol] + L-Lysine [cytosol] + Phosphate [cytosol] | several | 3.6.3.21 | k141_1064_1 or k141_298_4 or k141_298_5 or k141_903_111 | -
NAabc | ATP [cytosol] + H2O [cytosol] + Sodium [extracellular space] => ADP [cytosol] + H+ [cytosol] + Sodium [cytosol] + Phosphate [cytosol] | several | - | k141_903_126 | -
NO3abc | ATP [cytosol] + H2O [cytosol] + Nitrate [extracellular space] => ADP [cytosol] + H+ [cytosol] + Nitrate [cytosol] + Phosphate [cytosol] | several | - | k141_588_18 or k141_75_4 | -
PHEabc | ATP [cytosol] + H2O [cytosol] + L-Phenylalanine [extracellular space] => ADP [cytosol] + H+ [cytosol] + L-Phenylalanine [cytosol] + Phosphate [cytosol] | several | - | k141_1064_1 or k141_298_4 or k141_298_5 or k141_903_111 | -
PPATabc | ATP [cytosol] + H2O [cytosol] + Phosphonate [extracellular space] => ADP [cytosol] + H+ [cytosol] + Phosphate [cytosol] + Phosphonate [cytosol] | several | - | k141_330_114 or k141_330_115 | -
Raffinose transport via ABC system (import) | ATP [cytosol] + H2O [cytosol] + Raffinose [extracellular space] => ADP [cytosol] + H+ [cytosol] + Phosphate [cytosol] + Raffinose [cytosol] | several | - | k141_330_30 and k141_330_31 and k141_330_32 | -
L-serine transport via ABC system | ATP [cytosol] + H2O [cytosol] + L-Serine [extracellular space] => ADP [cytosol] + H+ [cytosol] + Phosphate [cytosol] + L-Serine [cytosol] | several | - | k141_1064_1 or k141_298_4 or k141_298_5 or k141_903_111 | -
L-threonine transport via ABC system | ATP [cytosol] + H2O [cytosol] + L-Threonine [extracellular space] => ADP [cytosol] + H+ [cytosol] + Phosphate [cytosol] + L-Threonine [cytosol] | several | - | k141_1064_1 or k141_298_4 or k141_298_5 or k141_903_111 or (k141_715_117 and k141_715_118 and k141_715_119 and k141_715_120) | -
TRPabc | ATP [cytosol] + H2O [cytosol] + L-Tryptophan [extracellular space] => ADP [cytosol] + H+ [cytosol] + Phosphate [cytosol] + L-Tryptophan [cytosol] | several | - | k141_1064_1 or k141_298_4 or k141_298_5 or k141_903_111 | -
TYRabc | ATP [cytosol] + H2O [cytosol] + L-Tyrosine [extracellular space] => ADP [cytosol] + H+ [cytosol] + Phosphate [cytosol] + L-Tyrosine [cytosol] | several | - | k141_1064_1 or k141_298_4 or k141_298_5 or k141_903_111 | -

Genes: k141_1064_1, k141_298_4, k141_298_5, k141_903_111, k141_903_110, k141_903_109, k141_903_126, k141_588_18, k141_75_4, k141_330_114, k141_330_115, k141_330_30, k141_330_31, k141_330_32, k141_715_117, k141_715_118, k141_715_119, k141_715_120